One subsystem of metaCycRxns (SysBioChalmers/RAVEN), a genome-scale metabolic model of an organism or community that the file does not name: 9 reactions.

1. rxn01965
   Cholesterol + O2 + 2 H+ + 2 Reduced-adrenal-ferredoxins => 22beta-Hydroxycholesterol + 2 Oxidized-adrenal-ferredoxins + H2O

2. RXN18C3-3
   22beta-Hydroxycholesterol + NADPH + O2 + H+ => 22,26-dihydroxycholesterol + NADP + H2O
   Evidence: PMID 23788733

3. RXN18C3-4
   22,26-dihydroxycholesterol => furostanol-26-alcohol
   Evidence: PMID 23788733

4. RXN18C3-5
   furostanol-26-alcohol + NADPH + O2 + H+ => furostanol-26-aldehyde + NADP + 2 H2O
   Evidence: PMID 23788733

5. RXN18C3-6
   Aminated-Amine-Donors + furostanol-26-aldehyde => 26-amino-furostanol + Deaminated-Amine-Donors + H+
   Evidence: PMID 23788733

6. RXN18C3-7
   26-amino-furostanol => Solasodine + H2O
   Evidence: PMID 23788733

7. RXN-20586
   Solasodine + NADP => solasod-4-en-3-one + NADPH + H+
   Evidence: PMID 29784829

8. RXN-20587
   solasod-4-en-3-one + NADPH + H+ => solasod-3-one + NADP
   Evidence: PMID 29784829

9. RXN-20588
   solasod-3-one + NADPH + H+ => soladulcidine + NADP
   Evidence: PMID 29784829

Subsystem: solasodine and soladulcidine biosynthesis